Reactions with no subsystem in an organism or community that the file does not name (part 36 of 43)
Subsystem of Generated from BioCyc Pathway/Genome Database (bernardnguyen/RetSynth), a genome-scale metabolic model of an organism or community that the file does not name. It holds 8972 reactions and 2146 genes.

7501. 3.6.3.1-RXN-CPD-8396/ATP/WATER//CPD-8396/ADP/Pi/PROTON.43.
   1-20:0-2-18:1-phosphatidylserine [CCO-IN] + ATP [CCO-IN] + H2O [CCO-IN] => 1-20:0-2-18:1-phosphatidylserine [CCO-OUT] + ADP [CCO-IN] + phosphate [CCO-IN] + H+ [CCO-IN]

7502. 3.6.3.1-RXN-CPD-8342/ATP/WATER//CPD-8342/ADP/Pi/PROTON.43.
   1-18:3-2-18:3-phosphatidylserine [CCO-IN] + ATP [CCO-IN] + H2O [CCO-IN] => 1-18:3-2-18:3-phosphatidylserine [CCO-OUT] + ADP [CCO-IN] + phosphate [CCO-IN] + H+ [CCO-IN]

7503. 3.6.3.1-RXN-CPD-8341/ATP/WATER//CPD-8341/ADP/Pi/PROTON.43.
   1-18:2-2-18:3-phosphatidylserine [CCO-IN] + ATP [CCO-IN] + H2O [CCO-IN] => 1-18:2-2-18:3-phosphatidylserine [CCO-OUT] + ADP [CCO-IN] + phosphate [CCO-IN] + H+ [CCO-IN]

7504. 3.6.3.1-RXN-CPD-8340/ATP/WATER//CPD-8340/ADP/Pi/PROTON.43.
   1-18:2-2-18:2-phosphatidylserine [CCO-IN] + ATP [CCO-IN] + H2O [CCO-IN] => 1-18:2-2-18:2-phosphatidylserine [CCO-OUT] + ADP [CCO-IN] + phosphate [CCO-IN] + H+ [CCO-IN]

7505. 3.6.3.1-RXN-CPD-8339/ATP/WATER//CPD-8339/ADP/Pi/PROTON.43.
   1-18:0-2-18:3-phosphatidylserine [CCO-IN] + ATP [CCO-IN] + H2O [CCO-IN] => 1-18:0-2-18:3-phosphatidylserine [CCO-OUT] + ADP [CCO-IN] + phosphate [CCO-IN] + H+ [CCO-IN]

7506. 3.6.3.1-RXN-CPD-8338/ATP/WATER//CPD-8338/ADP/Pi/PROTON.43.
   1-18:1-2-18:2-phosphatidylserine [CCO-IN] + ATP [CCO-IN] + H2O [CCO-IN] => 1-18:1-2-18:2-phosphatidylserine [CCO-OUT] + ADP [CCO-IN] + phosphate [CCO-IN] + H+ [CCO-IN]

7507. 3.6.3.1-RXN-CPD-8337/ATP/WATER//CPD-8337/ADP/Pi/PROTON.43.
   1-18:0-2-18:2-phosphatidylserine [CCO-IN] + ATP [CCO-IN] + H2O [CCO-IN] => 1-18:0-2-18:2-phosphatidylserine [CCO-OUT] + ADP [CCO-IN] + phosphate [CCO-IN] + H+ [CCO-IN]

7508. 3.6.3.1-RXN-CPD-8336/ATP/WATER//CPD-8336/ADP/Pi/PROTON.43.
   1-18:0-2-18:1-phosphatidylserine [CCO-IN] + ATP [CCO-IN] + H2O [CCO-IN] => 1-18:0-2-18:1-phosphatidylserine [CCO-OUT] + ADP [CCO-IN] + phosphate [CCO-IN] + H+ [CCO-IN]

7509. 3.6.3.1-RXN-CPD-8335/ATP/WATER//CPD-8335/ADP/Pi/PROTON.43.
   1-16:1-2-18:3-phosphatidylserine [CCO-IN] + ATP [CCO-IN] + H2O [CCO-IN] => 1-16:1-2-18:3-phosphatidylserine [CCO-OUT] + ADP [CCO-IN] + phosphate [CCO-IN] + H+ [CCO-IN]

7510. 3.6.3.1-RXN-CPD-8334/ATP/WATER//CPD-8334/ADP/Pi/PROTON.43.
   1-16:0-2-18:3-phosphatidylserine [CCO-IN] + ATP [CCO-IN] + H2O [CCO-IN] => 1-16:0-2-18:3-phosphatidylserine [CCO-OUT] + ADP [CCO-IN] + phosphate [CCO-IN] + H+ [CCO-IN]

7511. 3.6.3.1-RXN-CPD-8333/ATP/WATER//CPD-8333/ADP/Pi/PROTON.43.
   1-16:0-2-18:2-phosphatidylserine [CCO-IN] + ATP [CCO-IN] + H2O [CCO-IN] => 1-16:0-2-18:2-phosphatidylserine [CCO-OUT] + ADP [CCO-IN] + phosphate [CCO-IN] + H+ [CCO-IN]

7512. 3.6.3.1-RXN-CPD-8332/ATP/WATER//CPD-8332/ADP/Pi/PROTON.43.
   1-16:0-2-18:1-phosphatidylserine [CCO-IN] + ATP [CCO-IN] + H2O [CCO-IN] => 1-16:0-2-18:1-phosphatidylserine [CCO-OUT] + ADP [CCO-IN] + phosphate [CCO-IN] + H+ [CCO-IN]

7513. 3.6.3.1-RXN-CPDQT-520/ATP/WATER//CPDQT-520/ADP/Pi/PROTON.45.
   phosphatidylglycerophosphate (1-octadecenoyl(9Z), 2-palmitoyl) [CCO-IN] + ATP [CCO-IN] + H2O [CCO-IN] => phosphatidylglycerophosphate (1-octadecenoyl(9Z), 2-palmitoyl) [CCO-OUT] + ADP [CCO-IN] + phosphate [CCO-IN] + H+ [CCO-IN]

7514. 3.6.3.1-RXN-CPD0-2230/ATP/WATER//CPD0-2230/ADP/Pi/PROTON.45.
   phosphatidylglycerophosphate (dihexadec-9-enoyl, n-C16:1) [CCO-IN] + ATP [CCO-IN] + H2O [CCO-IN] => phosphatidylglycerophosphate (dihexadec-9-enoyl, n-C16:1) [CCO-OUT] + ADP [CCO-IN] + phosphate [CCO-IN] + H+ [CCO-IN]

7515. 3.6.3.1-RXN-CPD-18400/ATP/WATER//CPD-18400/ADP/Pi/PROTON.45.
   phosphatidylglycerolphosphate (1,2-di-cis-vaccenoyl) [CCO-IN] + ATP [CCO-IN] + H2O [CCO-IN] => phosphatidylglycerolphosphate (1,2-di-cis-vaccenoyl) [CCO-OUT] + ADP [CCO-IN] + phosphate [CCO-IN] + H+ [CCO-IN]

7516. 3.6.3.1-RXN-CPD-18399/ATP/WATER//CPD-18399/ADP/Pi/PROTON.45.
   phosphatidylglycerolphosphate (1-cis-vaccenoyl, 2-palmitoleoyl) [CCO-IN] + ATP [CCO-IN] + H2O [CCO-IN] => phosphatidylglycerolphosphate (1-cis-vaccenoyl, 2-palmitoleoyl) [CCO-OUT] + ADP [CCO-IN] + phosphate [CCO-IN] + H+ [CCO-IN]

7517. 3.6.3.1-RXN-CPD-18398/ATP/WATER//CPD-18398/ADP/Pi/PROTON.45.
   phosphatidylglycerolphosphate (1-palmitoyl, 2-myristoyl) [CCO-IN] + ATP [CCO-IN] + H2O [CCO-IN] => phosphatidylglycerolphosphate (1-palmitoyl, 2-myristoyl) [CCO-OUT] + ADP [CCO-IN] + phosphate [CCO-IN] + H+ [CCO-IN]

7518. 3.6.3.1-RXN-CPD-18397/ATP/WATER//CPD-18397/ADP/Pi/PROTON.45.
   phosphatidylglycerolphosphate (1-myristoyl, 2-palmitoleoyl) [CCO-IN] + ATP [CCO-IN] + H2O [CCO-IN] => phosphatidylglycerolphosphate (1-myristoyl, 2-palmitoleoyl) [CCO-OUT] + ADP [CCO-IN] + phosphate [CCO-IN] + H+ [CCO-IN]

7519. 3.6.3.1-RXN-CPD-18360/ATP/WATER//CPD-18360/ADP/Pi/PROTON.45.
   phosphatidylglycerolphosphate (1-palmitoyl, 2-cis-vaccenoyl) [CCO-IN] + ATP [CCO-IN] + H2O [CCO-IN] => phosphatidylglycerolphosphate (1-palmitoyl, 2-cis-vaccenoyl) [CCO-OUT] + ADP [CCO-IN] + phosphate [CCO-IN] + H+ [CCO-IN]

7520. 3.6.3.1-RXN-CPD-18359/ATP/WATER//CPD-18359/ADP/Pi/PROTON.45.
   phosphatidylglycerolphosphate (1-palmitoyl, 2-palmitoleoyl) [CCO-IN] + ATP [CCO-IN] + H2O [CCO-IN] => phosphatidylglycerolphosphate (1-palmitoyl, 2-palmitoleoyl) [CCO-OUT] + ADP [CCO-IN] + phosphate [CCO-IN] + H+ [CCO-IN]

7521. 3.6.3.1-RXN-CPD-12821/ATP/WATER//CPD-12821/ADP/Pi/PROTON.45.
   1,2-dipalmitoyl-phosphatidylglycerol-phosphate [CCO-IN] + ATP [CCO-IN] + H2O [CCO-IN] => 1,2-dipalmitoyl-phosphatidylglycerol-phosphate [CCO-OUT] + ADP [CCO-IN] + phosphate [CCO-IN] + H+ [CCO-IN]

7522. 3.6.3.1-RXN-CPD-12820/ATP/WATER//CPD-12820/ADP/Pi/PROTON.45.
   phosphatidylglycerophosphate (dioctadecanoyl, n-C18:0) [CCO-IN] + ATP [CCO-IN] + H2O [CCO-IN] => phosphatidylglycerophosphate (dioctadecanoyl, n-C18:0) [CCO-OUT] + ADP [CCO-IN] + phosphate [CCO-IN] + H+ [CCO-IN]

7523. 3.6.3.1-RXN-CPD-17088/ATP/WATER//CPD-17088/ADP/Pi/PROTON.45.
   1,2-dilauroyl-phosphatidyl-ethanolamine [CCO-IN] + ATP [CCO-IN] + H2O [CCO-IN] => 1,2-dilauroyl-phosphatidyl-ethanolamine [CCO-OUT] + ADP [CCO-IN] + phosphate [CCO-IN] + H+ [CCO-IN]

7524. 3.6.3.1-RXN-CPD-17087/ATP/WATER//CPD-17087/ADP/Pi/PROTON.45.
   1,2-dimyristoyl-phosphatidyl-ethanolamine [CCO-IN] + ATP [CCO-IN] + H2O [CCO-IN] => 1,2-dimyristoyl-phosphatidyl-ethanolamine [CCO-OUT] + ADP [CCO-IN] + phosphate [CCO-IN] + H+ [CCO-IN]

7525. 3.6.3.1-RXN-CPD-12819/ATP/WATER//CPD-12819/ADP/Pi/PROTON.45.
   1,2-dipalmitoyl-phosphatidyl-ethanolamine [CCO-IN] + ATP [CCO-IN] + H2O [CCO-IN] => 1,2-dipalmitoyl-phosphatidyl-ethanolamine [CCO-OUT] + ADP [CCO-IN] + phosphate [CCO-IN] + H+ [CCO-IN]

7526. 3.6.3.1-RXN-CPD-12818/ATP/WATER//CPD-12818/ADP/Pi/PROTON.45.
   1,2-dioctadecanoyl-phosphatidyl-ethanolamine [CCO-IN] + ATP [CCO-IN] + H2O [CCO-IN] => 1,2-dioctadecanoyl-phosphatidyl-ethanolamine [CCO-OUT] + ADP [CCO-IN] + phosphate [CCO-IN] + H+ [CCO-IN]

7527. 3.6.3.1-RXN-CPD-18403/ATP/WATER//CPD-18403/ADP/Pi/PROTON.45.
   phosphatidylethanolamine (1-myristoyl, 2-palmitoleoyl) [CCO-IN] + ATP [CCO-IN] + H2O [CCO-IN] => phosphatidylethanolamine (1-myristoyl, 2-palmitoleoyl) [CCO-OUT] + ADP [CCO-IN] + phosphate [CCO-IN] + H+ [CCO-IN]

7528. 3.6.3.1-RXN-CPD-18404/ATP/WATER//CPD-18404/ADP/Pi/PROTON.45.
   phosphatidylethanolamine (1-myristoyl, 2-cis-9,10-methylene hexadecanoyl) [CCO-IN] + ATP [CCO-IN] + H2O [CCO-IN] => phosphatidylethanolamine (1-myristoyl, 2-cis-9,10-methylene hexadecanoyl) [CCO-OUT] + ADP [CCO-IN] + phosphate [CCO-IN] + H+ [CCO-IN]

7529. 3.6.3.1-RXN-CPD-18372/ATP/WATER//CPD-18372/ADP/Pi/PROTON.45.
   phosphatidylethanolamine (1-palmitoyl, 2-lactobacilloyl) [CCO-IN] + ATP [CCO-IN] + H2O [CCO-IN] => phosphatidylethanolamine (1-palmitoyl, 2-lactobacilloyl) [CCO-OUT] + ADP [CCO-IN] + phosphate [CCO-IN] + H+ [CCO-IN]

7530. 3.6.3.1-RXN-CPD-18371/ATP/WATER//CPD-18371/ADP/Pi/PROTON.45.
   phosphatidylethanolamine (1-palmitoyl, 2-cis-9,10-methylene hexadecanoyl) [CCO-IN] + ATP [CCO-IN] + H2O [CCO-IN] => phosphatidylethanolamine (1-palmitoyl, 2-cis-9,10-methylene hexadecanoyl) [CCO-OUT] + ADP [CCO-IN] + phosphate [CCO-IN] + H+ [CCO-IN]

7531. 3.6.3.1-RXN-CPD-8395/ATP/WATER//CPD-8395/ADP/Pi/PROTON.43.
   1-24:1-2-18:3-phosphatidylethanolamine [CCO-IN] + ATP [CCO-IN] + H2O [CCO-IN] => 1-24:1-2-18:3-phosphatidylethanolamine [CCO-OUT] + ADP [CCO-IN] + phosphate [CCO-IN] + H+ [CCO-IN]

7532. 3.6.3.1-RXN-CPD-8394/ATP/WATER//CPD-8394/ADP/Pi/PROTON.43.
   1-24:1-2-18:2-phosphatidylethanolamine [CCO-IN] + ATP [CCO-IN] + H2O [CCO-IN] => 1-24:1-2-18:2-phosphatidylethanolamine [CCO-OUT] + ADP [CCO-IN] + phosphate [CCO-IN] + H+ [CCO-IN]

7533. 3.6.3.1-RXN-CPD-8393/ATP/WATER//CPD-8393/ADP/Pi/PROTON.43.
   1-24:0-2-18:3-phosphatidylethanolamine [CCO-IN] + ATP [CCO-IN] + H2O [CCO-IN] => 1-24:0-2-18:3-phosphatidylethanolamine [CCO-OUT] + ADP [CCO-IN] + phosphate [CCO-IN] + H+ [CCO-IN]

7534. 3.6.3.1-RXN-CPD-8392/ATP/WATER//CPD-8392/ADP/Pi/PROTON.43.
   1-24:0-2-18:2-phosphatidylethanolamine [CCO-IN] + ATP [CCO-IN] + H2O [CCO-IN] => 1-24:0-2-18:2-phosphatidylethanolamine [CCO-OUT] + ADP [CCO-IN] + phosphate [CCO-IN] + H+ [CCO-IN]

7535. 3.6.3.1-RXN-CPD-8391/ATP/WATER//CPD-8391/ADP/Pi/PROTON.43.
   1-22:0-2-18:3-phosphatidylethanolamine [CCO-IN] + ATP [CCO-IN] + H2O [CCO-IN] => 1-22:0-2-18:3-phosphatidylethanolamine [CCO-OUT] + ADP [CCO-IN] + phosphate [CCO-IN] + H+ [CCO-IN]

7536. 3.6.3.1-RXN-CPD-8390/ATP/WATER//CPD-8390/ADP/Pi/PROTON.43.
   1-22:0-2-18:2-phosphatidylethanolamine [CCO-IN] + ATP [CCO-IN] + H2O [CCO-IN] => 1-22:0-2-18:2-phosphatidylethanolamine [CCO-OUT] + ADP [CCO-IN] + phosphate [CCO-IN] + H+ [CCO-IN]

7537. 3.6.3.1-RXN-CPD-8389/ATP/WATER//CPD-8389/ADP/Pi/PROTON.43.
   1-20:3-2-18:3-phosphatidylethanolamine [CCO-IN] + ATP [CCO-IN] + H2O [CCO-IN] => 1-20:3-2-18:3-phosphatidylethanolamine [CCO-OUT] + ADP [CCO-IN] + phosphate [CCO-IN] + H+ [CCO-IN]

7538. 3.6.3.1-RXN-CPD-8388/ATP/WATER//CPD-8388/ADP/Pi/PROTON.43.
   1-20:2-2-18:3-phosphatidylethanolamine [CCO-IN] + ATP [CCO-IN] + H2O [CCO-IN] => 1-20:2-2-18:3-phosphatidylethanolamine [CCO-OUT] + ADP [CCO-IN] + phosphate [CCO-IN] + H+ [CCO-IN]

7539. 3.6.3.1-RXN-CPD-8387/ATP/WATER//CPD-8387/ADP/Pi/PROTON.43.
   1-20:2-2-18:2-phosphatidylethanolamine [CCO-IN] + ATP [CCO-IN] + H2O [CCO-IN] => 1-20:2-2-18:2-phosphatidylethanolamine [CCO-OUT] + ADP [CCO-IN] + phosphate [CCO-IN] + H+ [CCO-IN]

7540. 3.6.3.1-RXN-CPD-8386/ATP/WATER//CPD-8386/ADP/Pi/PROTON.43.
   1-20:1-2-18:3-phosphatidylethanolamine [CCO-IN] + ATP [CCO-IN] + H2O [CCO-IN] => 1-20:1-2-18:3-phosphatidylethanolamine [CCO-OUT] + ADP [CCO-IN] + phosphate [CCO-IN] + H+ [CCO-IN]

7541. 3.6.3.1-RXN-CPD-8385/ATP/WATER//CPD-8385/ADP/Pi/PROTON.43.
   1-20:0-2-18:3-phosphatidylethanolamine [CCO-IN] + ATP [CCO-IN] + H2O [CCO-IN] => 1-20:0-2-18:3-phosphatidylethanolamine [CCO-OUT] + ADP [CCO-IN] + phosphate [CCO-IN] + H+ [CCO-IN]

7542. 3.6.3.1-RXN-CPD-8384/ATP/WATER//CPD-8384/ADP/Pi/PROTON.43.
   1-20:1-2-18:2-phosphatidylethanolamine [CCO-IN] + ATP [CCO-IN] + H2O [CCO-IN] => 1-20:1-2-18:2-phosphatidylethanolamine [CCO-OUT] + ADP [CCO-IN] + phosphate [CCO-IN] + H+ [CCO-IN]

7543. 3.6.3.1-RXN-CPD-8383/ATP/WATER//CPD-8383/ADP/Pi/PROTON.43.
   1-20:0-2-18:2-phosphatidylethanolamine [CCO-IN] + ATP [CCO-IN] + H2O [CCO-IN] => 1-20:0-2-18:2-phosphatidylethanolamine [CCO-OUT] + ADP [CCO-IN] + phosphate [CCO-IN] + H+ [CCO-IN]

7544. 3.6.3.1-RXN-CPD-8297/ATP/WATER//CPD-8297/ADP/Pi/PROTON.43.
   1-18:3-2-18:3-phosphatidylethanolamine [CCO-IN] + ATP [CCO-IN] + H2O [CCO-IN] => 1-18:3-2-18:3-phosphatidylethanolamine [CCO-OUT] + ADP [CCO-IN] + phosphate [CCO-IN] + H+ [CCO-IN]

7545. 3.6.3.1-RXN-CPD-8296/ATP/WATER//CPD-8296/ADP/Pi/PROTON.43.
   1-18:2-2-18:3-phosphatidylethanolamine [CCO-IN] + ATP [CCO-IN] + H2O [CCO-IN] => 1-18:2-2-18:3-phosphatidylethanolamine [CCO-OUT] + ADP [CCO-IN] + phosphate [CCO-IN] + H+ [CCO-IN]

7546. 3.6.3.1-RXN-CPD-8295/ATP/WATER//CPD-8295/ADP/Pi/PROTON.43.
   1-18:1-2-18:3-phosphatidylethanolamine [CCO-IN] + ATP [CCO-IN] + H2O [CCO-IN] => 1-18:1-2-18:3-phosphatidylethanolamine [CCO-OUT] + ADP [CCO-IN] + phosphate [CCO-IN] + H+ [CCO-IN]

7547. 3.6.3.1-RXN-CPD-8294/ATP/WATER//CPD-8294/ADP/Pi/PROTON.43.
   1-18:2-2-18:2-phosphatidylethanolamine [CCO-IN] + ATP [CCO-IN] + H2O [CCO-IN] => 1-18:2-2-18:2-phosphatidylethanolamine [CCO-OUT] + ADP [CCO-IN] + phosphate [CCO-IN] + H+ [CCO-IN]

7548. 3.6.3.1-RXN-CPD-8293/ATP/WATER//CPD-8293/ADP/Pi/PROTON.43.
   1-18:1-2-18:2-phosphatidylethanolamine [CCO-IN] + ATP [CCO-IN] + H2O [CCO-IN] => 1-18:1-2-18:2-phosphatidylethanolamine [CCO-OUT] + ADP [CCO-IN] + phosphate [CCO-IN] + H+ [CCO-IN]

7549. 3.6.3.1-RXN-CPD-8292/ATP/WATER//CPD-8292/ADP/Pi/PROTON.43.
   1-18:0-2-18:3-phosphatidylethanolamine [CCO-IN] + ATP [CCO-IN] + H2O [CCO-IN] => 1-18:0-2-18:3-phosphatidylethanolamine [CCO-OUT] + ADP [CCO-IN] + phosphate [CCO-IN] + H+ [CCO-IN]

7550. 3.6.3.1-RXN-CPD-8291/ATP/WATER//CPD-8291/ADP/Pi/PROTON.43.
   1-18:1-2-18:1-phosphatidylethanolamine [CCO-IN] + ATP [CCO-IN] + H2O [CCO-IN] => 1-18:1-2-18:1-phosphatidylethanolamine [CCO-OUT] + ADP [CCO-IN] + phosphate [CCO-IN] + H+ [CCO-IN]

7551. 3.6.3.1-RXN-CPD-8290/ATP/WATER//CPD-8290/ADP/Pi/PROTON.43.
   1-18:0-2-18:2-phosphatidylethanolamine [CCO-IN] + ATP [CCO-IN] + H2O [CCO-IN] => 1-18:0-2-18:2-phosphatidylethanolamine [CCO-OUT] + ADP [CCO-IN] + phosphate [CCO-IN] + H+ [CCO-IN]

7552. 3.6.3.1-RXN-CPD-18370/ATP/WATER//CPD-18370/ADP/Pi/PROTON.45.
   phosphatidylethanolamine (1,2-dicis-vaccenoyl) [CCO-IN] + ATP [CCO-IN] + H2O [CCO-IN] => phosphatidylethanolamine (1,2-dicis-vaccenoyl) [CCO-OUT] + ADP [CCO-IN] + phosphate [CCO-IN] + H+ [CCO-IN]

7553. 3.6.3.1-RXN-CPD-8289/ATP/WATER//CPD-8289/ADP/Pi/PROTON.43.
   1-18:0-2-18:1-phosphatidylethanolamine [CCO-IN] + ATP [CCO-IN] + H2O [CCO-IN] => 1-18:0-2-18:1-phosphatidylethanolamine [CCO-OUT] + ADP [CCO-IN] + phosphate [CCO-IN] + H+ [CCO-IN]

7554. 3.6.3.1-RXN-CPD-8288/ATP/WATER//CPD-8288/ADP/Pi/PROTON.43.
   1-16:1-2-18:3-phosphatidylethanolamine [CCO-IN] + ATP [CCO-IN] + H2O [CCO-IN] => 1-16:1-2-18:3-phosphatidylethanolamine [CCO-OUT] + ADP [CCO-IN] + phosphate [CCO-IN] + H+ [CCO-IN]

7555. 3.6.3.1-RXN-CPD-8287/ATP/WATER//CPD-8287/ADP/Pi/PROTON.43.
   1-16:1-2-18:2-phosphatidylethanolamine [CCO-IN] + ATP [CCO-IN] + H2O [CCO-IN] => 1-16:1-2-18:2-phosphatidylethanolamine [CCO-OUT] + ADP [CCO-IN] + phosphate [CCO-IN] + H+ [CCO-IN]

7556. 3.6.3.1-RXN-CPD-8286/ATP/WATER//CPD-8286/ADP/Pi/PROTON.43.
   1-16:0-2-18:3-phosphatidylethanolamine [CCO-IN] + ATP [CCO-IN] + H2O [CCO-IN] => 1-16:0-2-18:3-phosphatidylethanolamine [CCO-OUT] + ADP [CCO-IN] + phosphate [CCO-IN] + H+ [CCO-IN]

7557. 3.6.3.1-RXN-CPD-8284/ATP/WATER//CPD-8284/ADP/Pi/PROTON.43.
   1-16:0-2-18:2-phosphatidylethanolamine [CCO-IN] + ATP [CCO-IN] + H2O [CCO-IN] => 1-16:0-2-18:2-phosphatidylethanolamine [CCO-OUT] + ADP [CCO-IN] + phosphate [CCO-IN] + H+ [CCO-IN]

7558. 3.6.3.1-RXN-CPD-18368/ATP/WATER//CPD-18368/ADP/Pi/PROTON.45.
   phosphatidylethanolamine (1-cis-vaccenoyl, 2-palmitoleoyl) [CCO-IN] + ATP [CCO-IN] + H2O [CCO-IN] => phosphatidylethanolamine (1-cis-vaccenoyl, 2-palmitoleoyl) [CCO-OUT] + ADP [CCO-IN] + phosphate [CCO-IN] + H+ [CCO-IN]

7559. 3.6.3.1-RXN-CPD-8283/ATP/WATER//CPD-8283/ADP/Pi/PROTON.43.
   1-16:0-2-18:1-phosphatidylethanolamine [CCO-IN] + ATP [CCO-IN] + H2O [CCO-IN] => 1-16:0-2-18:1-phosphatidylethanolamine [CCO-OUT] + ADP [CCO-IN] + phosphate [CCO-IN] + H+ [CCO-IN]

7560. 3.6.3.1-RXN-CPD-18369/ATP/WATER//CPD-18369/ADP/Pi/PROTON.45.
   phosphatidylethanolamine (1-palmitoyl, 2-cis-vaccenoyl) [CCO-IN] + ATP [CCO-IN] + H2O [CCO-IN] => phosphatidylethanolamine (1-palmitoyl, 2-cis-vaccenoyl) [CCO-OUT] + ADP [CCO-IN] + phosphate [CCO-IN] + H+ [CCO-IN]

7561. 3.6.3.1-RXN-CPD-17086/ATP/WATER//CPD-17086/ADP/Pi/PROTON.45.
   1-16:1-2-16:1-phosphatidylethanolamine [CCO-IN] + ATP [CCO-IN] + H2O [CCO-IN] => 1-16:1-2-16:1-phosphatidylethanolamine [CCO-OUT] + ADP [CCO-IN] + phosphate [CCO-IN] + H+ [CCO-IN]

7562. 3.6.3.1-RXN-CPD-18367/ATP/WATER//CPD-18367/ADP/Pi/PROTON.45.
   phosphatidylethanolamine (1-palmitoyl, 2-palmitoleoyl) [CCO-IN] + ATP [CCO-IN] + H2O [CCO-IN] => phosphatidylethanolamine (1-palmitoyl, 2-palmitoleoyl) [CCO-OUT] + ADP [CCO-IN] + phosphate [CCO-IN] + H+ [CCO-IN]

7563. 3.6.3.1-RXN-CPD-17314/ATP/WATER//CPD-17314/ADP/Pi/PROTON.45.
   1,2-dipalmitoyl-phosphatidyl-N-methylethanolamine [CCO-IN] + ATP [CCO-IN] + H2O [CCO-IN] => 1,2-dipalmitoyl-phosphatidyl-N-methylethanolamine [CCO-OUT] + ADP [CCO-IN] + phosphate [CCO-IN] + H+ [CCO-IN]

7564. 3.6.3.1-RXN-CPD-17315/ATP/WATER//CPD-17315/ADP/Pi/PROTON.45.
   1,2-dipalmitoyl-phosphatidyl-N-dimethylethanolamine [CCO-IN] + ATP [CCO-IN] + H2O [CCO-IN] => 1,2-dipalmitoyl-phosphatidyl-N-dimethylethanolamine [CCO-OUT] + ADP [CCO-IN] + phosphate [CCO-IN] + H+ [CCO-IN]

7565. 3.6.3.1-RXN-CPD66-45/ATP/WATER//CPD66-45/ADP/Pi/PROTON.43.
   dipalmitoyl-L-1-phosphatidyl-inositol [CCO-IN] + ATP [CCO-IN] + H2O [CCO-IN] => dipalmitoyl-L-1-phosphatidyl-inositol [CCO-OUT] + ADP [CCO-IN] + phosphate [CCO-IN] + H+ [CCO-IN]

7566. 3.6.3.1-RXN-CPD-1113/ATP/WATER//CPD-1113/ADP/Pi/PROTON.43.
   6-(alpha-D-glucosaminyl)-1-phosphatidyl-1D-myo-inositol [CCO-IN] + ATP [CCO-IN] + H2O [CCO-IN] => 6-(alpha-D-glucosaminyl)-1-phosphatidyl-1D-myo-inositol [CCO-OUT] + ADP [CCO-IN] + phosphate [CCO-IN] + H+ [CCO-IN]

7567. 3.6.3.1-RXN-CPD66-46/ATP/WATER//CPD66-46/ADP/Pi/PROTON.43.
   dipalmitoyl-1-phosphatidyl-1D-myo-inositol 4-phosphate [CCO-IN] + ATP [CCO-IN] + H2O [CCO-IN] => dipalmitoyl-1-phosphatidyl-1D-myo-inositol 4-phosphate [CCO-OUT] + ADP [CCO-IN] + phosphate [CCO-IN] + H+ [CCO-IN]

7568. 3.6.3.1-RXN-CPD-8331/ATP/WATER//CPD-8331/ADP/Pi/PROTON.43.
   1-18:3-2-18:3-phosphatidylinositol [CCO-IN] + ATP [CCO-IN] + H2O [CCO-IN] => 1-18:3-2-18:3-phosphatidylinositol [CCO-OUT] + ADP [CCO-IN] + phosphate [CCO-IN] + H+ [CCO-IN]

7569. 3.6.3.1-RXN-CPD-8330/ATP/WATER//CPD-8330/ADP/Pi/PROTON.43.
   1-18:2-2-18:3-phosphatidylinositol [CCO-IN] + ATP [CCO-IN] + H2O [CCO-IN] => 1-18:2-2-18:3-phosphatidylinositol [CCO-OUT] + ADP [CCO-IN] + phosphate [CCO-IN] + H+ [CCO-IN]

7570. 3.6.3.1-RXN-CPD-8329/ATP/WATER//CPD-8329/ADP/Pi/PROTON.43.
   1-18:1-2-18:3-phosphatidylinositol [CCO-IN] + ATP [CCO-IN] + H2O [CCO-IN] => 1-18:1-2-18:3-phosphatidylinositol [CCO-OUT] + ADP [CCO-IN] + phosphate [CCO-IN] + H+ [CCO-IN]

7571. 3.6.3.1-RXN-CPD-8328/ATP/WATER//CPD-8328/ADP/Pi/PROTON.43.
   1-18:2-2-18:2-phosphatidylinositol [CCO-IN] + ATP [CCO-IN] + H2O [CCO-IN] => 1-18:2-2-18:2-phosphatidylinositol [CCO-OUT] + ADP [CCO-IN] + phosphate [CCO-IN] + H+ [CCO-IN]

7572. 3.6.3.1-RXN-CPD-8327/ATP/WATER//CPD-8327/ADP/Pi/PROTON.43.
   1-18:1-2-18:2-phosphatidylinositol [CCO-IN] + ATP [CCO-IN] + H2O [CCO-IN] => 1-18:1-2-18:2-phosphatidylinositol [CCO-OUT] + ADP [CCO-IN] + phosphate [CCO-IN] + H+ [CCO-IN]

7573. 3.6.3.1-RXN-CPD-8326/ATP/WATER//CPD-8326/ADP/Pi/PROTON.43.
   1-18:0-2-18:3-phosphatidylinositol [CCO-IN] + ATP [CCO-IN] + H2O [CCO-IN] => 1-18:0-2-18:3-phosphatidylinositol [CCO-OUT] + ADP [CCO-IN] + phosphate [CCO-IN] + H+ [CCO-IN]

7574. 3.6.3.1-RXN-CPD-8325/ATP/WATER//CPD-8325/ADP/Pi/PROTON.43.
   1-18:0-2-18:2-phosphatidylinositol [CCO-IN] + ATP [CCO-IN] + H2O [CCO-IN] => 1-18:0-2-18:2-phosphatidylinositol [CCO-OUT] + ADP [CCO-IN] + phosphate [CCO-IN] + H+ [CCO-IN]

7575. 3.6.3.1-RXN-CPD-8324/ATP/WATER//CPD-8324/ADP/Pi/PROTON.43.
   1-18:0-2-18:1-phosphatidylinositol [CCO-IN] + ATP [CCO-IN] + H2O [CCO-IN] => 1-18:0-2-18:1-phosphatidylinositol [CCO-OUT] + ADP [CCO-IN] + phosphate [CCO-IN] + H+ [CCO-IN]

7576. 3.6.3.1-RXN-CPD-8323/ATP/WATER//CPD-8323/ADP/Pi/PROTON.43.
   1-16:1-2-18:3-phosphatidylinositol [CCO-IN] + ATP [CCO-IN] + H2O [CCO-IN] => 1-16:1-2-18:3-phosphatidylinositol [CCO-OUT] + ADP [CCO-IN] + phosphate [CCO-IN] + H+ [CCO-IN]

7577. 3.6.3.1-RXN-CPD-8322/ATP/WATER//CPD-8322/ADP/Pi/PROTON.43.
   1-16:0-2-18:3-phosphatidylinositol [CCO-IN] + ATP [CCO-IN] + H2O [CCO-IN] => 1-16:0-2-18:3-phosphatidylinositol [CCO-OUT] + ADP [CCO-IN] + phosphate [CCO-IN] + H+ [CCO-IN]

7578. 3.6.3.1-RXN-CPD-8321/ATP/WATER//CPD-8321/ADP/Pi/PROTON.43.
   1-16:0-2-18:2-phosphatidylinositol [CCO-IN] + ATP [CCO-IN] + H2O [CCO-IN] => 1-16:0-2-18:2-phosphatidylinositol [CCO-OUT] + ADP [CCO-IN] + phosphate [CCO-IN] + H+ [CCO-IN]

7579. 3.6.3.1-RXN-CPD-8320/ATP/WATER//CPD-8320/ADP/Pi/PROTON.43.
   1-16:0-2-18:1-phosphatidylinositol [CCO-IN] + ATP [CCO-IN] + H2O [CCO-IN] => 1-16:0-2-18:1-phosphatidylinositol [CCO-OUT] + ADP [CCO-IN] + phosphate [CCO-IN] + H+ [CCO-IN]

7580. 3.6.3.1-RXN-CPD0-2330/ATP/WATER//CPD0-2330/ADP/Pi/PROTON.45.
   phosphatidylglycerol (dihexadec-9-enoyl, n-C16:1) [CCO-IN] + ATP [CCO-IN] + H2O [CCO-IN] => phosphatidylglycerol (dihexadec-9-enoyl, n-C16:1) [CCO-OUT] + ADP [CCO-IN] + phosphate [CCO-IN] + H+ [CCO-IN]

7581. 3.6.3.1-RXN-CPD-8260/ATP/WATER//CPD-8260/ADP/Pi/PROTON.43.
   1,2-dipalmitoyl-phosphatidylglycerol [CCO-IN] + ATP [CCO-IN] + H2O [CCO-IN] => 1,2-dipalmitoyl-phosphatidylglycerol [CCO-OUT] + ADP [CCO-IN] + phosphate [CCO-IN] + H+ [CCO-IN]

7582. 3.6.3.1-RXN-CPD-18393/ATP/WATER//CPD-18393/ADP/Pi/PROTON.45.
   phosphatidylglycerol (1-palmitoyl, 2-myristoyl) [CCO-IN] + ATP [CCO-IN] + H2O [CCO-IN] => phosphatidylglycerol (1-palmitoyl, 2-myristoyl) [CCO-OUT] + ADP [CCO-IN] + phosphate [CCO-IN] + H+ [CCO-IN]

7583. 3.6.3.1-RXN-CPD-12822/ATP/WATER//CPD-12822/ADP/Pi/PROTON.45.
   phosphatidylglycerol (dioctadecanoyl, n-C18:0) [CCO-IN] + ATP [CCO-IN] + H2O [CCO-IN] => phosphatidylglycerol (dioctadecanoyl, n-C18:0) [CCO-OUT] + ADP [CCO-IN] + phosphate [CCO-IN] + H+ [CCO-IN]

7584. 3.6.3.1-RXN-CPD-18396/ATP/WATER//CPD-18396/ADP/Pi/PROTON.45.
   phosphatidylglycerol (1,2-dicis-vaccenoyl) [CCO-IN] + ATP [CCO-IN] + H2O [CCO-IN] => phosphatidylglycerol (1,2-dicis-vaccenoyl) [CCO-OUT] + ADP [CCO-IN] + phosphate [CCO-IN] + H+ [CCO-IN]

7585. 3.6.3.1-RXN-CPD-18392/ATP/WATER//CPD-18392/ADP/Pi/PROTON.45.
   phosphatidylglycerol (1-myristoyl, 2-palmitoleoyl) [CCO-IN] + ATP [CCO-IN] + H2O [CCO-IN] => phosphatidylglycerol (1-myristoyl, 2-palmitoleoyl) [CCO-OUT] + ADP [CCO-IN] + phosphate [CCO-IN] + H+ [CCO-IN]

7586. 3.6.3.1-RXN-CPD-18406/ATP/WATER//CPD-18406/ADP/Pi/PROTON.45.
   phosphatidylglycerol (1-palmitoyl, 2-lactobacilloyl) [CCO-IN] + ATP [CCO-IN] + H2O [CCO-IN] => phosphatidylglycerol (1-palmitoyl, 2-lactobacilloyl) [CCO-OUT] + ADP [CCO-IN] + phosphate [CCO-IN] + H+ [CCO-IN]

7587. 3.6.3.1-RXN-CPD-18405/ATP/WATER//CPD-18405/ADP/Pi/PROTON.45.
   phosphatidylglycerol (1-myristoyl, 2-cis-9,10-methylene hexadecanoyl) [CCO-IN] + ATP [CCO-IN] + H2O [CCO-IN] => phosphatidylglycerol (1-myristoyl, 2-cis-9,10-methylene hexadecanoyl) [CCO-OUT] + ADP [CCO-IN] + phosphate [CCO-IN] + H+ [CCO-IN]

7588. 3.6.3.1-RXN-CPD-18373/ATP/WATER//CPD-18373/ADP/Pi/PROTON.45.
   phosphatidylglycerol (1-palmitoyl, 2-cis-9,10-methylene hexadecanoyl) [CCO-IN] + ATP [CCO-IN] + H2O [CCO-IN] => phosphatidylglycerol (1-palmitoyl, 2-cis-9,10-methylene hexadecanoyl) [CCO-OUT] + ADP [CCO-IN] + phosphate [CCO-IN] + H+ [CCO-IN]

7589. 3.6.3.1-RXN-CPD-2186/ATP/WATER//CPD-2186/ADP/Pi/PROTON.43.
   1-alpha-linolenoyl-2-(3E)-hexadecenoyl-phosphatidylglycerol [CCO-IN] + ATP [CCO-IN] + H2O [CCO-IN] => 1-alpha-linolenoyl-2-(3E)-hexadecenoyl-phosphatidylglycerol [CCO-OUT] + ADP [CCO-IN] + phosphate [CCO-IN] + H+ [CCO-IN]

7590. 3.6.3.1-RXN-CPD-8087/ATP/WATER//CPD-8087/ADP/Pi/PROTON.43.
   1-alpha-linolenoyl-2-palmitoyl-phosphatidylglycerol [CCO-IN] + ATP [CCO-IN] + H2O [CCO-IN] => 1-alpha-linolenoyl-2-palmitoyl-phosphatidylglycerol [CCO-OUT] + ADP [CCO-IN] + phosphate [CCO-IN] + H+ [CCO-IN]

7591. 3.6.3.1-RXN-CPD-2185/ATP/WATER//CPD-2185/ADP/Pi/PROTON.43.
   1-linoleoyl-2-(3E)-hexadecenoyl-phosphatidylglycerol [CCO-IN] + ATP [CCO-IN] + H2O [CCO-IN] => 1-linoleoyl-2-(3E)-hexadecenoyl-phosphatidylglycerol [CCO-OUT] + ADP [CCO-IN] + phosphate [CCO-IN] + H+ [CCO-IN]

7592. 3.6.3.1-RXN-CPD-8086/ATP/WATER//CPD-8086/ADP/Pi/PROTON.43.
   1-linoleoyl-2-palmitoyl-phosphatidylglycerol [CCO-IN] + ATP [CCO-IN] + H2O [CCO-IN] => 1-linoleoyl-2-palmitoyl-phosphatidylglycerol [CCO-OUT] + ADP [CCO-IN] + phosphate [CCO-IN] + H+ [CCO-IN]

7593. 3.6.3.1-RXN-CPD-2184/ATP/WATER//CPD-2184/ADP/Pi/PROTON.43.
   1-oleoyl-2-(3E)-hexadecenoyl-phosphatidylglycerol [CCO-IN] + ATP [CCO-IN] + H2O [CCO-IN] => 1-oleoyl-2-(3E)-hexadecenoyl-phosphatidylglycerol [CCO-OUT] + ADP [CCO-IN] + phosphate [CCO-IN] + H+ [CCO-IN]

7594. 3.6.3.1-RXN-CPD-18394/ATP/WATER//CPD-18394/ADP/Pi/PROTON.45.
   phosphatidylglycerol (1-cis-vaccenoyl, 2-palmitoleoyl) [CCO-IN] + ATP [CCO-IN] + H2O [CCO-IN] => phosphatidylglycerol (1-cis-vaccenoyl, 2-palmitoleoyl) [CCO-OUT] + ADP [CCO-IN] + phosphate [CCO-IN] + H+ [CCO-IN]

7595. 3.6.3.1-RXN-CPD-8263/ATP/WATER//CPD-8263/ADP/Pi/PROTON.43.
   1-18:0-2-trans-16:1-phosphatidylglycerol [CCO-IN] + ATP [CCO-IN] + H2O [CCO-IN] => 1-18:0-2-trans-16:1-phosphatidylglycerol [CCO-OUT] + ADP [CCO-IN] + phosphate [CCO-IN] + H+ [CCO-IN]

7596. 3.6.3.1-RXN-CPD-2183/ATP/WATER//CPD-2183/ADP/Pi/PROTON.43.
   1-oleoyl-2-palmitoyl-phosphatidylglycerol [CCO-IN] + ATP [CCO-IN] + H2O [CCO-IN] => 1-oleoyl-2-palmitoyl-phosphatidylglycerol [CCO-OUT] + ADP [CCO-IN] + phosphate [CCO-IN] + H+ [CCO-IN]

7597. 3.6.3.1-RXN-CPD-18362/ATP/WATER//CPD-18362/ADP/Pi/PROTON.45.
   phosphatidylglycerol (1-palmitoyl, 2-cis-vaccenoyl) [CCO-IN] + ATP [CCO-IN] + H2O [CCO-IN] => phosphatidylglycerol (1-palmitoyl, 2-cis-vaccenoyl) [CCO-OUT] + ADP [CCO-IN] + phosphate [CCO-IN] + H+ [CCO-IN]

7598. 3.6.3.1-RXN-CPD-8262/ATP/WATER//CPD-8262/ADP/Pi/PROTON.43.
   1-18:0-2-16:0-phosphatidylglycerol [CCO-IN] + ATP [CCO-IN] + H2O [CCO-IN] => 1-18:0-2-16:0-phosphatidylglycerol [CCO-OUT] + ADP [CCO-IN] + phosphate [CCO-IN] + H+ [CCO-IN]

7599. 3.6.3.1-RXN-CPD-8261/ATP/WATER//CPD-8261/ADP/Pi/PROTON.43.
   1-16:0-2-trans-16:1-phosphatidylglycerol [CCO-IN] + ATP [CCO-IN] + H2O [CCO-IN] => 1-16:0-2-trans-16:1-phosphatidylglycerol [CCO-OUT] + ADP [CCO-IN] + phosphate [CCO-IN] + H+ [CCO-IN]

7600. 3.6.3.1-RXN-CPD-18361/ATP/WATER//CPD-18361/ADP/Pi/PROTON.45.
   phosphatidylglycerol (1-palmitoyl, 2-palmitoleoyl) [CCO-IN] + ATP [CCO-IN] + H2O [CCO-IN] => phosphatidylglycerol (1-palmitoyl, 2-palmitoleoyl) [CCO-OUT] + ADP [CCO-IN] + phosphate [CCO-IN] + H+ [CCO-IN]

7601. 3.6.3.1-RXN-CPD-16391/ATP/WATER//CPD-16391/ADP/Pi/PROTON.45.
   mannosylinositol phosphoceramide B' (C26) [CCO-IN] + ATP [CCO-IN] + H2O [CCO-IN] => mannosylinositol phosphoceramide B' (C26) [CCO-OUT] + ADP [CCO-IN] + phosphate [CCO-IN] + H+ [CCO-IN]

7602. 3.6.3.1-RXN-CPD-16389/ATP/WATER//CPD-16389/ADP/Pi/PROTON.45.
   mannosylinositol phosphoceramide B' (C24) [CCO-IN] + ATP [CCO-IN] + H2O [CCO-IN] => mannosylinositol phosphoceramide B' (C24) [CCO-OUT] + ADP [CCO-IN] + phosphate [CCO-IN] + H+ [CCO-IN]

7603. 3.6.3.1-RXN-CPD-16394/ATP/WATER//CPD-16394/ADP/Pi/PROTON.45.
   mannosylinositol phosphorylceramide C (C26) [CCO-IN] + ATP [CCO-IN] + H2O [CCO-IN] => mannosylinositol phosphorylceramide C (C26) [CCO-OUT] + ADP [CCO-IN] + phosphate [CCO-IN] + H+ [CCO-IN]

7604. 3.6.3.1-RXN-CPD-16393/ATP/WATER//CPD-16393/ADP/Pi/PROTON.45.
   mannosylinositol phosphorylceramide C (C24) [CCO-IN] + ATP [CCO-IN] + H2O [CCO-IN] => mannosylinositol phosphorylceramide C (C24) [CCO-OUT] + ADP [CCO-IN] + phosphate [CCO-IN] + H+ [CCO-IN]

7605. 3.6.3.1-RXN-CPD-16396/ATP/WATER//CPD-16396/ADP/Pi/PROTON.45.
   mannosylinositol phosphorylceramide D (C26) [CCO-IN] + ATP [CCO-IN] + H2O [CCO-IN] => mannosylinositol phosphorylceramide D (C26) [CCO-OUT] + ADP [CCO-IN] + phosphate [CCO-IN] + H+ [CCO-IN]

7606. 3.6.3.1-RXN-CPD-16395/ATP/WATER//CPD-16395/ADP/Pi/PROTON.45.
   mannosylinositol phosphorylceramide D (C24) [CCO-IN] + ATP [CCO-IN] + H2O [CCO-IN] => mannosylinositol phosphorylceramide D (C24) [CCO-OUT] + ADP [CCO-IN] + phosphate [CCO-IN] + H+ [CCO-IN]

7607. 3.6.3.1-RXN-CPD-16392/ATP/WATER//CPD-16392/ADP/Pi/PROTON.45.
   mannosylinositol phosphoceramide B (C26) [CCO-IN] + ATP [CCO-IN] + H2O [CCO-IN] => mannosylinositol phosphoceramide B (C26) [CCO-OUT] + ADP [CCO-IN] + phosphate [CCO-IN] + H+ [CCO-IN]

7608. 3.6.3.1-RXN-CPD-16390/ATP/WATER//CPD-16390/ADP/Pi/PROTON.45.
   mannosylinositol phosphoceramide B (C24) [CCO-IN] + ATP [CCO-IN] + H2O [CCO-IN] => mannosylinositol phosphoceramide B (C24) [CCO-OUT] + ADP [CCO-IN] + phosphate [CCO-IN] + H+ [CCO-IN]

7609. 3.6.3.1-RXN-CPD-16388/ATP/WATER//CPD-16388/ADP/Pi/PROTON.45.
   mannosylinositol phosphorylceramide A (C26) [CCO-IN] + ATP [CCO-IN] + H2O [CCO-IN] => mannosylinositol phosphorylceramide A (C26) [CCO-OUT] + ADP [CCO-IN] + phosphate [CCO-IN] + H+ [CCO-IN]

7610. 3.6.3.1-RXN-CPD-16387/ATP/WATER//CPD-16387/ADP/Pi/PROTON.45.
   mannosylinositol phosphorylceramide A (C24) [CCO-IN] + ATP [CCO-IN] + H2O [CCO-IN] => mannosylinositol phosphorylceramide A (C24) [CCO-OUT] + ADP [CCO-IN] + phosphate [CCO-IN] + H+ [CCO-IN]

7611. 3.6.3.1-RXN-CPD-8367/ATP/WATER//CPD-8367/ADP/Pi/PROTON.43.
   1-18:3-lysophosphatidylglycerol [CCO-IN] + ATP [CCO-IN] + H2O [CCO-IN] => 1-18:3-lysophosphatidylglycerol [CCO-OUT] + ADP [CCO-IN] + phosphate [CCO-IN] + H+ [CCO-IN]

7612. 3.6.3.1-RXN-CPD-8366/ATP/WATER//CPD-8366/ADP/Pi/PROTON.43.
   1-18:2-lysophosphatidylglycerol [CCO-IN] + ATP [CCO-IN] + H2O [CCO-IN] => 1-18:2-lysophosphatidylglycerol [CCO-OUT] + ADP [CCO-IN] + phosphate [CCO-IN] + H+ [CCO-IN]

7613. 3.6.3.1-RXN-CPD-8365/ATP/WATER//CPD-8365/ADP/Pi/PROTON.43.
   1-18:1-lysophosphatidylglycerol [CCO-IN] + ATP [CCO-IN] + H2O [CCO-IN] => 1-18:1-lysophosphatidylglycerol [CCO-OUT] + ADP [CCO-IN] + phosphate [CCO-IN] + H+ [CCO-IN]

7614. 3.6.3.1-RXN-CPD0-2207/ATP/WATER//CPD0-2207/ADP/Pi/PROTON.45.
   2-12:0-lysophosphatidylglycerol [CCO-IN] + ATP [CCO-IN] + H2O [CCO-IN] => 2-12:0-lysophosphatidylglycerol [CCO-OUT] + ADP [CCO-IN] + phosphate [CCO-IN] + H+ [CCO-IN]

7615. 3.6.3.1-RXN-CPD0-2173/ATP/WATER//CPD0-2173/ADP/Pi/PROTON.45.
   2-14:0-lysophosphatidylglycerol [CCO-IN] + ATP [CCO-IN] + H2O [CCO-IN] => 2-14:0-lysophosphatidylglycerol [CCO-OUT] + ADP [CCO-IN] + phosphate [CCO-IN] + H+ [CCO-IN]

7616. 3.6.3.1-RXN-CPD-8364/ATP/WATER//CPD-8364/ADP/Pi/PROTON.43.
   2-16:1-lysophosphatidylglycerol [CCO-IN] + ATP [CCO-IN] + H2O [CCO-IN] => 2-16:1-lysophosphatidylglycerol [CCO-OUT] + ADP [CCO-IN] + phosphate [CCO-IN] + H+ [CCO-IN]

7617. 3.6.3.1-RXN-CPD-8363/ATP/WATER//CPD-8363/ADP/Pi/PROTON.43.
   2-16:0-lysophosphatidylglycerol [CCO-IN] + ATP [CCO-IN] + H2O [CCO-IN] => 2-16:0-lysophosphatidylglycerol [CCO-OUT] + ADP [CCO-IN] + phosphate [CCO-IN] + H+ [CCO-IN]

7618. 3.6.3.1-RXN-CPD-8357/ATP/WATER//CPD-8357/ADP/Pi/PROTON.43.
   1-18:3-lysophosphatidylethanolamine [CCO-IN] + ATP [CCO-IN] + H2O [CCO-IN] => 1-18:3-lysophosphatidylethanolamine [CCO-OUT] + ADP [CCO-IN] + phosphate [CCO-IN] + H+ [CCO-IN]

7619. 3.6.3.1-RXN-CPD-8356/ATP/WATER//CPD-8356/ADP/Pi/PROTON.43.
   1-18:2-lysophosphatidylethanolamine [CCO-IN] + ATP [CCO-IN] + H2O [CCO-IN] => 1-18:2-lysophosphatidylethanolamine [CCO-OUT] + ADP [CCO-IN] + phosphate [CCO-IN] + H+ [CCO-IN]

7620. 3.6.3.1-RXN-CPD-8355/ATP/WATER//CPD-8355/ADP/Pi/PROTON.43.
   1-18:1-2-lysophosphatidylethanolamine [CCO-IN] + ATP [CCO-IN] + H2O [CCO-IN] => 1-18:1-2-lysophosphatidylethanolamine [CCO-OUT] + ADP [CCO-IN] + phosphate [CCO-IN] + H+ [CCO-IN]

7621. 3.6.3.1-RXN-CPD-8354/ATP/WATER//CPD-8354/ADP/Pi/PROTON.43.
   1-16:1-lysophosphatidylethanolamine [CCO-IN] + ATP [CCO-IN] + H2O [CCO-IN] => 1-16:1-lysophosphatidylethanolamine [CCO-OUT] + ADP [CCO-IN] + phosphate [CCO-IN] + H+ [CCO-IN]

7622. 3.6.3.1-RXN-CPD-8353/ATP/WATER//CPD-8353/ADP/Pi/PROTON.43.
   1-16:0-lysophosphatidylethanolamine [CCO-IN] + ATP [CCO-IN] + H2O [CCO-IN] => 1-16:0-lysophosphatidylethanolamine [CCO-OUT] + ADP [CCO-IN] + phosphate [CCO-IN] + H+ [CCO-IN]

7623. 3.6.3.1-RXN-CPD-8348/ATP/WATER//CPD-8348/ADP/Pi/PROTON.43.
   1-18:3-lysophosphatidylcholine [CCO-IN] + ATP [CCO-IN] + H2O [CCO-IN] => 1-18:3-lysophosphatidylcholine [CCO-OUT] + ADP [CCO-IN] + phosphate [CCO-IN] + H+ [CCO-IN]

7624. 3.6.3.1-RXN-CPD-8346/ATP/WATER//CPD-8346/ADP/Pi/PROTON.43.
   1-18:1-lysophosphatidylcholine [CCO-IN] + ATP [CCO-IN] + H2O [CCO-IN] => 1-18:1-lysophosphatidylcholine [CCO-OUT] + ADP [CCO-IN] + phosphate [CCO-IN] + H+ [CCO-IN]

7625. 3.6.3.1-RXN-CPD-8345/ATP/WATER//CPD-8345/ADP/Pi/PROTON.43.
   1-18:0-lysophosphatidylcholine [CCO-IN] + ATP [CCO-IN] + H2O [CCO-IN] => 1-18:0-lysophosphatidylcholine [CCO-OUT] + ADP [CCO-IN] + phosphate [CCO-IN] + H+ [CCO-IN]

7626. 3.6.3.1-RXN-CPD-8344/ATP/WATER//CPD-8344/ADP/Pi/PROTON.43.
   1-16:1-lysophosphatidylcholine [CCO-IN] + ATP [CCO-IN] + H2O [CCO-IN] => 1-16:1-lysophosphatidylcholine [CCO-OUT] + ADP [CCO-IN] + phosphate [CCO-IN] + H+ [CCO-IN]

7627. 3.6.3.1-RXN-CPD-8343/ATP/WATER//CPD-8343/ADP/Pi/PROTON.43.
   1-16:0-2-lysophosphatidylcholine [CCO-IN] + ATP [CCO-IN] + H2O [CCO-IN] => 1-16:0-2-lysophosphatidylcholine [CCO-OUT] + ADP [CCO-IN] + phosphate [CCO-IN] + H+ [CCO-IN]

7628. 3.6.3.1-RXN-CPD-8347/ATP/WATER//CPD-8347/ADP/Pi/PROTON.43.
   1-18:2-lysophosphatidylcholine [CCO-IN] + ATP [CCO-IN] + H2O [CCO-IN] => 1-18:2-lysophosphatidylcholine [CCO-OUT] + ADP [CCO-IN] + phosphate [CCO-IN] + H+ [CCO-IN]

7629. 3.6.3.1-RXN-CPD-15924/ATP/WATER//CPD-15924/ADP/Pi/PROTON.45.
   1-oleoyl-2-lyso-glycerone phosphate [CCO-IN] + ATP [CCO-IN] + H2O [CCO-IN] => 1-oleoyl-2-lyso-glycerone phosphate [CCO-OUT] + ADP [CCO-IN] + phosphate [CCO-IN] + H+ [CCO-IN]

7630. 3.6.3.1-RXN-L-1-LYSOPHOSPHATIDATE/ATP/WATER//L-1-LYSOPHOSPHATIDATE/ADP/Pi/PROTON.69.
   1-oleyl-2-lyso-phosphatidate [CCO-IN] + ATP [CCO-IN] + H2O [CCO-IN] => 1-oleyl-2-lyso-phosphatidate [CCO-OUT] + ADP [CCO-IN] + phosphate [CCO-IN] + H+ [CCO-IN]

7631. 3.6.3.1-RXN-CPD-18379/ATP/WATER//CPD-18379/ADP/Pi/PROTON.45.
   1-myristoylglycerol 3-phosphate [CCO-IN] + ATP [CCO-IN] + H2O [CCO-IN] => 1-myristoylglycerol 3-phosphate [CCO-OUT] + ADP [CCO-IN] + phosphate [CCO-IN] + H+ [CCO-IN]

7632. 3.6.3.1-RXN-CPD-18348/ATP/WATER//CPD-18348/ADP/Pi/PROTON.45.
   1-cis-vaccenoylglycerol-3-phosphate [CCO-IN] + ATP [CCO-IN] + H2O [CCO-IN] => 1-cis-vaccenoylglycerol-3-phosphate [CCO-OUT] + ADP [CCO-IN] + phosphate [CCO-IN] + H+ [CCO-IN]

7633. 3.6.3.1-RXN-CPD-17372/ATP/WATER//CPD-17372/ADP/Pi/PROTON.45.
   1-[18-hydroxyoleyl]-2-lyso-phosphatidate [CCO-IN] + ATP [CCO-IN] + H2O [CCO-IN] => 1-[18-hydroxyoleyl]-2-lyso-phosphatidate [CCO-OUT] + ADP [CCO-IN] + phosphate [CCO-IN] + H+ [CCO-IN]

7634. 3.6.3.1-RXN-CPD-14828/ATP/WATER//CPD-14828/ADP/Pi/PROTON.45.
   1-C16:0-alpha,omega-dicarboxyl-2-lysophosphatidate [CCO-IN] + ATP [CCO-IN] + H2O [CCO-IN] => 1-C16:0-alpha,omega-dicarboxyl-2-lysophosphatidate [CCO-OUT] + ADP [CCO-IN] + phosphate [CCO-IN] + H+ [CCO-IN]

7635. 3.6.3.1-RXN-1-PALMITOYLGLYCEROL-3-PHOSPHATE/ATP/WATER//1-PALMITOYLGLYCEROL-3-PHOSPHATE/ADP/Pi/PROTON.89.
   1-palmitoylglycerol 3-phosphate [CCO-IN] + ATP [CCO-IN] + H2O [CCO-IN] => 1-palmitoylglycerol 3-phosphate [CCO-OUT] + ADP [CCO-IN] + phosphate [CCO-IN] + H+ [CCO-IN]

7636. 3.6.3.1-RXN-CPD0-2113/ATP/WATER//CPD0-2113/ADP/Pi/PROTON.45.
   1-stearoyl-sn-glycerol 3-phosphate [CCO-IN] + ATP [CCO-IN] + H2O [CCO-IN] => 1-stearoyl-sn-glycerol 3-phosphate [CCO-OUT] + ADP [CCO-IN] + phosphate [CCO-IN] + H+ [CCO-IN]

7637. 3.6.3.1-RXN-CPD-14827/ATP/WATER//CPD-14827/ADP/Pi/PROTON.45.
   2-omega-hydroxy-C22:0-LPA [CCO-IN] + ATP [CCO-IN] + H2O [CCO-IN] => 2-omega-hydroxy-C22:0-LPA [CCO-OUT] + ADP [CCO-IN] + phosphate [CCO-IN] + H+ [CCO-IN]

7638. 3.6.3.1-RXN-CPD-14778/ATP/WATER//CPD-14778/ADP/Pi/PROTON.45.
   2-docosanoyl-glycerol 3-phosphate [CCO-IN] + ATP [CCO-IN] + H2O [CCO-IN] => 2-docosanoyl-glycerol 3-phosphate [CCO-OUT] + ADP [CCO-IN] + phosphate [CCO-IN] + H+ [CCO-IN]

7639. 3.6.3.1-RXN-CPD-14777/ATP/WATER//CPD-14777/ADP/Pi/PROTON.45.
   sn-2-C16:0-DCA-LPA [CCO-IN] + ATP [CCO-IN] + H2O [CCO-IN] => sn-2-C16:0-DCA-LPA [CCO-OUT] + ADP [CCO-IN] + phosphate [CCO-IN] + H+ [CCO-IN]

7640. 3.6.3.1-RXN-CPD-14776/ATP/WATER//CPD-14776/ADP/Pi/PROTON.45.
   2-C22:0-DCA-LPA [CCO-IN] + ATP [CCO-IN] + H2O [CCO-IN] => 2-C22:0-DCA-LPA [CCO-OUT] + ADP [CCO-IN] + phosphate [CCO-IN] + H+ [CCO-IN]

7641. 3.6.3.1-RXN-CPD-17274/ATP/WATER//CPD-17274/ADP/Pi/PROTON.45.
   2-stearoyl-sn-glycerol 3-phosphate [CCO-IN] + ATP [CCO-IN] + H2O [CCO-IN] => 2-stearoyl-sn-glycerol 3-phosphate [CCO-OUT] + ADP [CCO-IN] + phosphate [CCO-IN] + H+ [CCO-IN]

7642. 3.6.3.1-RXN-CPD-17276/ATP/WATER//CPD-17276/ADP/Pi/PROTON.45.
   2-palmitoyl-sn-glycerol 3-phosphate [CCO-IN] + ATP [CCO-IN] + H2O [CCO-IN] => 2-palmitoyl-sn-glycerol 3-phosphate [CCO-OUT] + ADP [CCO-IN] + phosphate [CCO-IN] + H+ [CCO-IN]

7643. 3.6.3.1-RXN-CPD-16383/ATP/WATER//CPD-16383/ADP/Pi/PROTON.45.
   inositol phosphoceramide D (C26) [CCO-IN] + ATP [CCO-IN] + H2O [CCO-IN] => inositol phosphoceramide D (C26) [CCO-OUT] + ADP [CCO-IN] + phosphate [CCO-IN] + H+ [CCO-IN]

7644. 3.6.3.1-RXN-CPD-16382/ATP/WATER//CPD-16382/ADP/Pi/PROTON.45.
   inositol phosphoceramide D (C24) [CCO-IN] + ATP [CCO-IN] + H2O [CCO-IN] => inositol phosphoceramide D (C24) [CCO-OUT] + ADP [CCO-IN] + phosphate [CCO-IN] + H+ [CCO-IN]

7645. 3.6.3.1-RXN-CPD-16381/ATP/WATER//CPD-16381/ADP/Pi/PROTON.45.
   inositol phosphoceramide C (C26) [CCO-IN] + ATP [CCO-IN] + H2O [CCO-IN] => inositol phosphoceramide C (C26) [CCO-OUT] + ADP [CCO-IN] + phosphate [CCO-IN] + H+ [CCO-IN]

7646. 3.6.3.1-RXN-CPD-16380/ATP/WATER//CPD-16380/ADP/Pi/PROTON.45.
   inositol phosphoceramide C (C24) [CCO-IN] + ATP [CCO-IN] + H2O [CCO-IN] => inositol phosphoceramide C (C24) [CCO-OUT] + ADP [CCO-IN] + phosphate [CCO-IN] + H+ [CCO-IN]

7647. 3.6.3.1-RXN-CPD-16379/ATP/WATER//CPD-16379/ADP/Pi/PROTON.45.
   inositol phosphoceramide B (C26) [CCO-IN] + ATP [CCO-IN] + H2O [CCO-IN] => inositol phosphoceramide B (C26) [CCO-OUT] + ADP [CCO-IN] + phosphate [CCO-IN] + H+ [CCO-IN]

7648. 3.6.3.1-RXN-CPD-16378/ATP/WATER//CPD-16378/ADP/Pi/PROTON.45.
   inositol phosphoceramide B' (C26) [CCO-IN] + ATP [CCO-IN] + H2O [CCO-IN] => inositol phosphoceramide B' (C26) [CCO-OUT] + ADP [CCO-IN] + phosphate [CCO-IN] + H+ [CCO-IN]

7649. 3.6.3.1-RXN-CPD-16377/ATP/WATER//CPD-16377/ADP/Pi/PROTON.45.
   inositol phosphoceramide B (C24) [CCO-IN] + ATP [CCO-IN] + H2O [CCO-IN] => inositol phosphoceramide B (C24) [CCO-OUT] + ADP [CCO-IN] + phosphate [CCO-IN] + H+ [CCO-IN]